A KEGG organism pathway
Organism: Adhaeribacter radiodurans (Prokaryotes > Bacteria > Bacteroidota > Adhaeribacter)
Projected from a reference pathway through KEGG orthologs, so not all of it need apply to this organism.

[Reactions]
* Catechol => 2-Hydroxymuconate semialdehyde. Catechol + Oxygen <=> 2-Hydroxymuconate semialdehyde (R00816, EC 1.13.11.2). Catalysed by catechol 2,3-dioxygenase: HUW48_09120, HUW48_17225.
* 4-Methylcatechol => 2-Hydroxy-5-methyl-cis,cis-muconic semialdehyde. 4-Methylcatechol + Oxygen <=> 2-Hydroxy-5-methyl-cis,cis-muconic semialdehyde (R05295, EC 1.13.11.2). Catalysed by catechol 2,3-dioxygenase: HUW48_09120, HUW48_17225.
* 4-Methylbenzyl alcohol => p-Tolualdehyde. 4-Methylbenzyl alcohol + NAD+ <=> p-Tolualdehyde + NADH + H+ (R05282, EC 1.1.1.90). Catalysed by aryl-alcohol dehydrogenase: HUW48_08910.
* 2-Methylbenzyl alcohol => 2-Methylbenzaldehyde. 2-Methylbenzyl alcohol + NAD+ <=> 2-Methylbenzaldehyde + NADH + H+ (R05348, EC 1.1.1.90). Catalysed by aryl-alcohol dehydrogenase: HUW48_08910.
* 3-Methylbenzyl alcohol => 3-Methylbenzaldehyde. 3-Methylbenzyl alcohol + NAD+ <=> 3-Methylbenzaldehyde + NADH + H+ (R05347, EC 1.1.1.90). Catalysed by aryl-alcohol dehydrogenase: HUW48_08910.
* Benzyl alcohol => Benzaldehyde. Benzyl alcohol + NAD+ <=> Benzaldehyde + NADH + H+ (R01763, EC 1.1.1.90). Catalysed by aryl-alcohol dehydrogenase: HUW48_08910.
* 2,3-Dihydroxytoluene => 2-Hydroxy-6-keto-2,4-heptadienoate. 2,3-Dihydroxytoluene + Oxygen <=> 2-Hydroxy-6-keto-2,4-heptadienoate (R04089, EC 1.13.11.2). Catalysed by catechol 2,3-dioxygenase: HUW48_09120, HUW48_17225.
* epsilon-Caprolactone => 6-Hydroxyhexanoic acid. epsilon-Caprolactone + H2O <=> 6-Hydroxyhexanoic acid (R03751, EC 3.1.1.17). Catalysed by gluconolactonase: HUW48_03410, HUW48_06260, HUW48_16980, HUW48_17070.
* 3-Vinylcatechol => 2-Hydroxy-6-oxoocta-2,4,7-trienoate. 3-Vinylcatechol + Oxygen <=> 2-Hydroxy-6-oxoocta-2,4,7-trienoate (R05404, EC 1.13.11.2). Catalysed by catechol 2,3-dioxygenase: HUW48_09120, HUW48_17225.

The pathway described above: Degradation of aromatic compounds - Adhaeribacter radiodurans
KEGG pathway add01220
Class: Pathway map
